One subsystem of Eubacterium siraeum DSM 15702 (cgj-tang/MAMBO_MCMC_run), a genome-scale metabolic model of [Eubacterium] siraeum DSM 15702: 7 reactions and 4 genes.
The model file names no subsystems; reactions are grouped by the subsystem or pathway that their identifiers have in BiGG, VMH, KEGG or MetaCyc, so a group may be only a fragment of its pathway.

1. dihydropyrimidinase (5,6-dihydrouracil), EC 3.5.2.2
   5,6-dihydrouracil + Water => N-carbamoyl-beta-alaninate + proton  (cytosol)
   Genes: 0000000.0.peg.1568

2. b-ureidopropionase, EC 3.5.1.6
   N-carbamoyl-beta-alaninate + Water + 2 proton => beta-alanine + carbon dioxide + Ammonium  (cytosol)
   Genes: 0000000.0.peg.1618

3. dihydropyrimidinase (dihydrothymine), EC 3.5.2.2
   5,6-dihydrothymine + Water => 3-Ureidoisobutyrate + proton  (cytosol)
   Genes: 0000000.0.peg.1568

4. beta-ureidopropionase (D-3-amino-isobutanoate forming), EC 3.5.1.6
   3-Ureidoisobutyrate + Water + 2 proton => D-3-Amino-isobutanoate + carbon dioxide + Ammonium  (cytosol)
   Genes: 0000000.0.peg.1618

5. dihydrouracil dehydrogenase (NADP), EC 1.3.1.2
   5,6-dihydrouracil + Nicotinamide adenine dinucleotide phosphate <=> proton + Nicotinamide adenine dinucleotide phosphate - reduced + uracil  (cytosol)
   Genes: 0000000.0.peg.1567

6. dihydrothymin dehydrogenase (NADP), EC 1.3.1.2
   5,6-dihydrothymine + Nicotinamide adenine dinucleotide phosphate <=> proton + Nicotinamide adenine dinucleotide phosphate - reduced + Thymine  (cytosol)
   Genes: 0000000.0.peg.1567

7. P1,P4-Bis(5-nucleosyl)-tetraphosphate nucleotidohydrolase, EC 3.6.1.17
   Water + P1,P4-Bis(5-uridyl) tetraphosphate; UppppU <=> 2 proton + UMP + UTP  (cytosol)
   Genes: 0000000.0.peg.918

Genes: 0000000.0.peg.1618, 0000000.0.peg.1568, 0000000.0.peg.1567, 0000000.0.peg.918

Subsystem: Pyrimidine catabolism